Biosynthesis of unsaturated fatty acids in Limosilactobacillus fermentum
Subsystem of Lactobacillus fermentum strain 47-7 (Tjmoutinho/Lactobacillus), a genome-scale metabolic model of Limosilactobacillus fermentum. It holds 10 reactions and 1 gene.
The model file names no subsystems; reactions are grouped by the subsystem or pathway that their identifiers have in BiGG, VMH, KEGG or MetaCyc, so a group may be only a fragment of its pathway.

1. rxn11713, EC 3.1.2.2
   H2O + alpha-Linolenoyl-CoA ⇌ CoA + 2 H+ + Linolenate  (cytosol)
   Genes: 1613__SBML_DOTqSBML_DOT__peg_._1741

2. rxn11714, EC 3.1.2.2
   H2O + (5Z,8Z,11Z,14Z,17Z)-Icosapentaenoyl-CoA ⇌ CoA + 2 H+ + Eicosapentaenoic acid  (cytosol)
   Genes: 1613__SBML_DOTqSBML_DOT__peg_._1741

3. Linoleoyl-CoA hydrolase, EC 3.1.2.-, 3.1.2.2
   H2O + Linoleoyl-CoA ⇌ CoA + 2 H+ + Linoleate  (cytosol)
   Genes: 1613__SBML_DOTqSBML_DOT__peg_._1741

4. Oleoyl-CoA hydrolase, EC 3.1.2.-, 3.1.2.2
   H2O + Oleoyl-CoA ⇌ CoA + 2 H+ + Oleate  (cytosol)
   Genes: 1613__SBML_DOTqSBML_DOT__peg_._1741

5. rxn11718, EC 3.1.2.2
   H2O + Arachidonyl-CoA ⇌ CoA + 2 H+ + Arachidonate  (cytosol)
   Genes: 1613__SBML_DOTqSBML_DOT__peg_._1741

6. Icosanoyl-CoA hydrolase, EC 3.1.2.2
   H2O + Icosanoyl-CoA ⇌ CoA + 2 H+ + Arachidic acid  (cytosol)
   Genes: 1613__SBML_DOTqSBML_DOT__peg_._1741

7. rxn11715, EC 3.1.2.2
   H2O + (4Z,7Z,10Z,13Z,16Z,19Z)-Docosahexaenoyl-CoA ⇌ CoA + 2 H+ + Docosahexaenoic acid  (cytosol)
   Genes: 1613__SBML_DOTqSBML_DOT__peg_._1741

8. Stearoyl-CoA hydrolase, EC 3.1.2.2
   H2O + strcoa ⇌ CoA + H+ + ocdca  (cytosol)
   Genes: 1613__SBML_DOTqSBML_DOT__peg_._1741

9. rxn11717, EC 3.1.2.2
   H2O + 8,11,14-Icosatrienoyl-CoA ⇌ CoA + 2 H+ + 8,11,14-Icosatrienoate  (cytosol)
   Genes: 1613__SBML_DOTqSBML_DOT__peg_._1741

10. rxn11716, EC 3.1.2.2
   H2O + gamma-Linolenoyl-CoA ⇌ CoA + 2 H+ + Gamolenic acid  (cytosol)
   Genes: 1613__SBML_DOTqSBML_DOT__peg_._1741